Pathway: Metabolic pathways - Streptomyces hawaiiensis (part 2 of 6)
KEGG pathway shaw01100
Organism: Streptomyces hawaiiensis (Prokaryotes > Bacteria > Actinomycetota > Streptomyces)
Genes are placed on KEGG's reference pathway by orthology. The organism may not use every step.
Only part of this genome's gene assignments is listed here.

Pyruvate oxidation, pyruvate => acetyl-CoA (module M00307, complete in this genome)
2. 2-(alpha-Hydroxyethyl)thiamine diphosphate + Enzyme N6-(lipoyl)lysine <=> [Dihydrolipoyllysine-residue acetyltransferase] S-acetyldihydrolipoyllysine + Thiamin diphosphate (R03270, EC 1.2.4.1). Catalysed by pyruvate dehydrogenase E1 component: aceE.
3. [Dihydrolipoyllysine-residue acetyltransferase] S-acetyldihydrolipoyllysine => Acetyl-CoA + Enzyme N6-(dihydrolipoyl)lysine. Acetyl-CoA + Enzyme N6-(dihydrolipoyl)lysine <=> CoA + [Dihydrolipoyllysine-residue acetyltransferase] S-acetyldihydrolipoyllysine (R02569, EC 2.3.1.12). Catalysed by pyruvate dehydrogenase E2 component (dihydrolipoyllysine-residue acetyltransferase): sucB (CEB94_11825).
* Alternative to steps 1-3: Pyruvate <=> Acetyl-CoA. Pyruvate + CoA + NAD+ <=> Acetyl-CoA + CO2 + NADH + H+ (R00209, EC 1.2.1.104). Catalysed by pyruvate dehydrogenase E1 component: aceE; dihydrolipoyl dehydrogenase: lpdA; pyruvate dehydrogenase E2 component (dihydrolipoyllysine-residue acetyltransferase): sucB. Alternatively: 2 Reduced ferredoxin + Acetyl-CoA + CO2 + 2 H+ <=> 2 Oxidized ferredoxin + Pyruvate + CoA (R01196, EC 1.2.7.11). Catalysed by 2-oxoglutarate/2-oxoacid ferredoxin oxidoreductase subunit alpha: CEB94_24285, CEB94_40225; 2-oxoglutarate/2-oxoacid ferredoxin oxidoreductase subunit beta: CEB94_24280, CEB94_40230.
4. Enzyme N6-(dihydrolipoyl)lysine <=> Enzyme N6-(lipoyl)lysine. Reaction R07618 (lpdA), as in step 3 of module M00011.

GDP-Man biosynthesis, Fru-6P => GDP-Man (module M01000, complete in this genome)
1. D-Fructose 6-phosphate <=> D-Mannose 6-phosphate. D-Mannose 6-phosphate <=> D-Fructose 6-phosphate (R00772, EC 5.3.1.8). Catalysed by mannose-6-phosphate isomerase: manA (CEB94_16480), CEB94_31275.
2. D-Mannose 6-phosphate <=> D-Mannose 1-phosphate (R01818, EC 5.4.2.8). Catalysed by phosphomannomutase: CEB94_16495, CEB94_25815.
3. D-Mannose 1-phosphate <=> GDP-mannose. GTP + D-Mannose 1-phosphate <=> Diphosphate + GDP-mannose (R00885, EC 2.7.7.13). Catalysed by mannose-1-phosphate guanylyltransferase: CEB94_16555.

Proline biosynthesis, glutamate => proline (module M00015, complete in this genome)
1. L-Glutamate <=> L-Glutamyl 5-phosphate. ATP + L-Glutamate <=> ADP + L-Glutamyl 5-phosphate (R00239, EC 2.7.2.11). Catalysed by glutamate 5-kinase: CEB94_13960.
2. L-Glutamyl 5-phosphate <=> L-Glutamate 5-semialdehyde. Reaction R03313.
3. L-Glutamate 5-semialdehyde <=> (S)-1-Pyrroline-5-carboxylate. L-Glutamate 5-semialdehyde <=> (S)-1-Pyrroline-5-carboxylate + H2O (R03314). Non-enzymatic.
4. (S)-1-Pyrroline-5-carboxylate <=> L-Proline. L-Proline + NADP+ <=> (S)-1-Pyrroline-5-carboxylate + NADPH + H+ (R01251, EC 1.5.1.2). Catalysed by pyrroline-5-carboxylate reductase: proC (CEB94_23250).

Lipoic acid biosynthesis, plants and bacteria, octanoyl-ACP => dihydrolipoyl-E2/H (module M00881, complete in this genome)
1. Octanoyl-[acp] <=> [Lipoyl-carrier protein E2]-N6-octanoyl-L-lysine. Reaction R12427.
2. [Lipoyl-carrier protein E2]-N6-octanoyl-L-lysine <=> Enzyme N6-(dihydrolipoyl)lysine. [Lipoyl-carrier protein E2]-N6-octanoyl-L-lysine + [Fe-S] cluster scaffold protein carrying a [4Fe-4S]2+ cluster + 2 S-Adenosyl-L-methionine + 2 Reduced [2Fe-2S] ferredoxin + 8 H+ <=> Enzyme N6-(dihydrolipoyl)lysine + [Fe-S] cluster scaffold protein + 2 Hydrogen sulfide + 4 Fe2+ + 2 L-Methionine + 2 5'-Deoxyadenosine + 2 Oxidized [2Fe-2S] ferredoxin (R12423, EC 2.8.1.8). Catalysed by lipoyl synthase: lipA (CEB94_11890).
3. From the substrate of step 1: Octanoyl-[acp] <=> [Glycine cleavage system H]-N6-octanoyl-L-lysine. Reaction R12428.
4. [Glycine cleavage system H]-N6-octanoyl-L-lysine <=> Dihydrolipoylprotein. [Glycine cleavage system H]-N6-octanoyl-L-lysine + [Fe-S] cluster scaffold protein carrying a [4Fe-4S]2+ cluster + 2 S-Adenosyl-L-methionine + 2 Reduced [2Fe-2S] ferredoxin + 8 H+ <=> Dihydrolipoylprotein + [Fe-S] cluster scaffold protein + 2 Hydrogen sulfide + 4 Fe2+ + 2 L-Methionine + 2 5'-Deoxyadenosine + 2 Oxidized [2Fe-2S] ferredoxin (R12424, EC 2.8.1.8). Catalysed by lipoyl synthase: lipA.

UDP-GlcNAc biosynthesis, prokaryotes, Fru-6P => UDP-GlcNAc (module M00909, complete in this genome)
1. D-Fructose 6-phosphate <=> D-Glucosamine 6-phosphate. Reaction R00768.
2. D-Glucosamine 6-phosphate <=> alpha-D-Glucosamine 1-phosphate. Reaction R02060.
3. alpha-D-Glucosamine 1-phosphate <=> N-Acetyl-alpha-D-glucosamine 1-phosphate. Acetyl-CoA + alpha-D-Glucosamine 1-phosphate <=> CoA + N-Acetyl-alpha-D-glucosamine 1-phosphate (R05332, EC 2.3.1.157). Catalysed by bifunctional UDP-N-acetylglucosamine pyrophosphorylase / glucosamine-1-phosphate N-acetyltransferase: glmU (CEB94_17055).
4. N-Acetyl-alpha-D-glucosamine 1-phosphate <=> UDP-N-acetyl-alpha-D-glucosamine. UTP + N-Acetyl-alpha-D-glucosamine 1-phosphate <=> Diphosphate + UDP-N-acetyl-alpha-D-glucosamine (R00416, EC 2.7.7.23). Catalysed by bifunctional UDP-N-acetylglucosamine pyrophosphorylase / glucosamine-1-phosphate N-acetyltransferase: glmU.

Tetrahydrofolate biosynthesis, GTP => THF (module M00126, partly present)
1. GTP <=> Formamidopyrimidine nucleoside triphosphate. GTP + H2O <=> Formamidopyrimidine nucleoside triphosphate (R00428, EC 3.5.4.16). Catalysed by GTP cyclohydrolase IA: folE (CEB94_22930), CEB94_38630.
2. Formamidopyrimidine nucleoside triphosphate <=> 2,5-Diaminopyrimidine nucleoside triphosphate. Formamidopyrimidine nucleoside triphosphate + H2O <=> 2,5-Diaminopyrimidine nucleoside triphosphate + Formate (R05046, EC 3.5.4.16). Catalysed by GTP cyclohydrolase IA: folE, CEB94_38630.
3. 2,5-Diaminopyrimidine nucleoside triphosphate <=> 2,5-Diamino-6-(5'-triphosphoryl-3',4'-trihydroxy-2'-oxopentyl)-amino-4-oxopyrimidine (R05048, EC 3.5.4.16). Catalysed by GTP cyclohydrolase IA: folE, CEB94_38630.
4. 2,5-Diamino-6-(5'-triphosphoryl-3',4'-trihydroxy-2'-oxopentyl)-amino-4-oxopyrimidine <=> 7,8-Dihydroneopterin 3'-triphosphate. 7,8-Dihydroneopterin 3'-triphosphate + H2O <=> 2,5-Diamino-6-(5'-triphosphoryl-3',4'-trihydroxy-2'-oxopentyl)-amino-4-oxopyrimidine (R04639, EC 3.5.4.16). Catalysed by GTP cyclohydrolase IA: folE, CEB94_38630.
5. 7,8-Dihydroneopterin 3'-triphosphate <=> Dihydroneopterin phosphate. Reaction R04638.
6. Dihydroneopterin phosphate <=> 7,8-Dihydroneopterin. Reaction R04621.
* Alternative to steps 5-6: 7,8-Dihydroneopterin 3'-triphosphate <=> 7,8-Dihydroneopterin. 7,8-Dihydroneopterin 3'-triphosphate + 3 H2O <=> 7,8-Dihydroneopterin + 3 Orthophosphate (R04620, EC 3.1.3.1). Catalysed by alkaline phosphatase D: CEB94_02255, CEB94_06730, CEB94_11205, CEB94_13985.
7. 7,8-Dihydroneopterin <=> 6-(Hydroxymethyl)-7,8-dihydropterin. 7,8-Dihydroneopterin <=> Glycolaldehyde + 6-(Hydroxymethyl)-7,8-dihydropterin (R03504, EC 4.1.2.25). Catalysed by 7,8-dihydroneopterin aldolase/epimerase/oxygenase: folB (CEB94_22945).
8. 6-(Hydroxymethyl)-7,8-dihydropterin <=> 6-Hydroxymethyl-7,8-dihydropterin diphosphate. ATP + 6-(Hydroxymethyl)-7,8-dihydropterin <=> AMP + 6-Hydroxymethyl-7,8-dihydropterin diphosphate (R03503, EC 2.7.6.3). Catalysed by 2-amino-4-hydroxy-6-hydroxymethyldihydropteridine diphosphokinase: folK (CEB94_22940).
9. From the product of step 7: 6-(Hydroxymethyl)-7,8-dihydropterin <=> Dihydropteroate. 6-(Hydroxymethyl)-7,8-dihydropterin + 4-Aminobenzoate <=> Dihydropteroate + H2O (R03066, EC 2.5.1.15). Catalysed by dihydropteroate synthase: folP (CEB94_22955).
10. From the product of step 8: 6-Hydroxymethyl-7,8-dihydropterin diphosphate <=> Dihydropteroate. 6-Hydroxymethyl-7,8-dihydropterin diphosphate + 4-Aminobenzoate <=> Diphosphate + Dihydropteroate (R03067, EC 2.5.1.15). Catalysed by dihydropteroate synthase: folP.
11. Dihydropteroate <=> Dihydrofolate. Reaction R02237.
12. Dihydrofolate <=> Tetrahydrofolate. Reaction R00936 or R00939.

Leucine degradation, leucine => acetoacetate + acetyl-CoA (module M00036, partly present)
1. L-Leucine <=> 4-Methyl-2-oxopentanoate. L-Leucine + 2-Oxoglutarate <=> 4-Methyl-2-oxopentanoate + L-Glutamate (R01090, EC 2.6.1.42). Catalysed by branched-chain amino acid aminotransferase: CEB94_08080, CEB94_28895.
2. 4-Methyl-2-oxopentanoate + Enzyme N6-(lipoyl)lysine => [Dihydrolipoyllysine-residue (2-methylpropanoyl)transferase] S-(3-methylbutanoyl)dihydrolipoyllysine. 4-Methyl-2-oxopentanoate + Thiamin diphosphate <=> 3-Methyl-1-hydroxybutyl-ThPP + CO2 (R07601, EC 1.2.4.4). Catalysed by 2-oxoisovalerate dehydrogenase E1 component subunit alpha: pdhA (CEB94_20835), pdhA (CEB94_20905); 2-oxoisovalerate dehydrogenase E1 component subunit beta: CEB94_20910. Then: 3-Methyl-1-hydroxybutyl-ThPP + Enzyme N6-(lipoyl)lysine <=> [Dihydrolipoyllysine-residue (2-methylpropanoyl)transferase] S-(3-methylbutanoyl)dihydrolipoyllysine + Thiamin diphosphate (R07602, EC 1.2.4.4). Catalysed by 2-oxoisovalerate dehydrogenase E1 component subunit alpha: pdhA; 2-oxoisovalerate dehydrogenase E1 component subunit beta: CEB94_20910.
3. [Dihydrolipoyllysine-residue (2-methylpropanoyl)transferase] S-(3-methylbutanoyl)dihydrolipoyllysine <=> 3-Methylbutanoyl-CoA + Enzyme N6-(dihydrolipoyl)lysine. 3-Methylbutanoyl-CoA + Enzyme N6-(dihydrolipoyl)lysine <=> CoA + [Dihydrolipoyllysine-residue (2-methylpropanoyl)transferase] S-(3-methylbutanoyl)dihydrolipoyllysine (R04097, EC 2.3.1.168). Catalysed by 2-oxoisovalerate dehydrogenase E2 component (dihydrolipoyl transacylase): CEB94_20845.
4. Enzyme N6-(dihydrolipoyl)lysine <=> Enzyme N6-(lipoyl)lysine. Reaction R07618 (lpdA), as in step 3 of module M00011.
5. From the product of step 3: 3-Methylbutanoyl-CoA <=> 3-Methylcrotonyl-CoA. 3-Methylbutanoyl-CoA + FAD <=> 3-Methylcrotonyl-CoA + FADH2 (R04095, EC 1.3.8.7). Catalysed by acyl-CoA dehydrogenase: CEB94_08885, CEB94_31200.
6. 3-Methylcrotonyl-CoA <=> 3-Methylglutaconyl-CoA. Reaction R04138.
7. 3-Methylglutaconyl-CoA <=> (S)-3-Hydroxy-3-methylglutaryl-CoA. Reaction R02085.
8. (S)-3-Hydroxy-3-methylglutaryl-CoA <=> Acetoacetate. (S)-3-Hydroxy-3-methylglutaryl-CoA <=> Acetyl-CoA + Acetoacetate (R01360, EC 4.1.3.4). Catalysed by hydroxymethylglutaryl-CoA lyase: CEB94_15235.

Phenylacetate degradation, phenylaxetate => acetyl-CoA/succinyl-CoA (module M00878, partly present)
1. Phenylacetic acid <=> Phenylacetyl-CoA. ATP + Phenylacetic acid + CoA <=> AMP + Diphosphate + Phenylacetyl-CoA (R02539, EC 6.2.1.30). Catalysed by phenylacetate-CoA ligase: paaF (CEB94_03865).
2. Phenylacetyl-CoA <=> 2-(1,2-Epoxy-1,2-dihydrophenyl)acetyl-CoA. Phenylacetyl-CoA + Oxygen + NADPH + H+ <=> 2-(1,2-Epoxy-1,2-dihydrophenyl)acetyl-CoA + H2O + NADP+ (R09838, EC 1.14.13.149). Catalysed by ring-1,2-phenylacetyl-CoA epoxidase subunit PaaC: paaI (CEB94_03850); ring-1,2-phenylacetyl-CoA epoxidase subunit PaaD: paaJ (CEB94_03845).
3. 2-(1,2-Epoxy-1,2-dihydrophenyl)acetyl-CoA <=> 2-Oxepin-2(3H)-ylideneacetyl-CoA (R09837, EC 5.3.3.18). Catalysed by 2-(1,2-epoxy-1,2-dihydrophenyl)acetyl-CoA isomerase: CEB94_17950.
4. 2-Oxepin-2(3H)-ylideneacetyl-CoA <=> 3-Oxo-5,6-dehydrosuberyl-CoA semialdehyde. Reaction R09836.
5. 3-Oxo-5,6-dehydrosuberyl-CoA semialdehyde <=> 3-Oxo-5,6-dehydrosuberyl-CoA. Reaction R09820.
6. 3-Oxo-5,6-dehydrosuberyl-CoA <=> 5-Carboxy-2-pentenoyl-CoA. 3-Oxo-5,6-dehydrosuberyl-CoA + CoA <=> 5-Carboxy-2-pentenoyl-CoA + Acetyl-CoA (R09839, EC 2.3.1.223). Catalysed by 2-(1,2-epoxy-1,2-dihydrophenyl)acetyl-CoA isomerase: CEB94_17950.
7. 5-Carboxy-2-pentenoyl-CoA <=> (3S)-3-Hydroxyadipyl-CoA. 5-Carboxy-2-pentenoyl-CoA + H2O <=> (3S)-3-Hydroxyadipyl-CoA (R06942, EC 4.2.1.17). Catalysed by enoyl-CoA hydratase: CEB94_28520; 3-hydroxyacyl-CoA dehydrogenase / enoyl-CoA hydratase / 3-hydroxybutyryl-CoA epimerase: CEB94_35440.
8. (3S)-3-Hydroxyadipyl-CoA <=> 3-Oxoadipyl-CoA. (3S)-3-Hydroxyadipyl-CoA + NAD+ <=> 3-Oxoadipyl-CoA + NADH + H+ (R06941, EC 1.1.1.157, 1.1.1.35). Catalysed by 3-hydroxybutyryl-CoA dehydrogenase: CEB94_08340, CEB94_20820, CEB94_28100, CEB94_34130, CEB94_37130, CEB94_39670; 3-hydroxyacyl-CoA dehydrogenase / enoyl-CoA hydratase / 3-hydroxybutyryl-CoA epimerase: CEB94_35440.
9. 3-Oxoadipyl-CoA <=> Succinyl-CoA. Succinyl-CoA + Acetyl-CoA <=> CoA + 3-Oxoadipyl-CoA (R00829, EC 2.3.1.16). Catalysed by acetyl-CoA acyltransferase: CEB94_31465.

Cobalamin biosynthesis, aerobic, uroporphyrinogen III => precorrin 2 => cobyrinate a,c-diamide (module M00925, partly present)
1. Uroporphyrinogen III <=> Precorrin 2. 2 S-Adenosyl-L-methionine + Uroporphyrinogen III <=> 2 S-Adenosyl-L-homocysteine + Precorrin 2 (R03194, EC 2.1.1.107). Catalysed by uroporphyrin-III C-methyltransferase / precorrin-2 dehydrogenase / sirohydrochlorin ferrochelatase: cobA (CEB94_08150); uroporphyrinogen III methyltransferase / synthase: CEB94_23355.
2. Precorrin 2 <=> Precorrin 3A. S-Adenosyl-L-methionine + Precorrin 2 <=> S-Adenosyl-L-homocysteine + Precorrin 3A + H+ (R03948, EC 2.1.1.130). Catalysed by precorrin-2/cobalt-factor-2 C20-methyltransferase: cobI (CEB94_09800).
3. Precorrin 3A <=> Precorrin 3B. Reaction R05217.
4. Precorrin 3B <=> Precorrin 4. S-Adenosyl-L-methionine + Precorrin 3B <=> S-Adenosyl-L-homocysteine + Precorrin 4 (R05180, EC 2.1.1.131). Catalysed by cobalt-precorrin 5A hydrolase / cobalt-factor III methyltransferase / precorrin-3B C17-methyltransferase: cobJ (CEB94_09815).
5. Precorrin 4 <=> Precorrin 5. S-Adenosyl-L-methionine + Precorrin 4 <=> S-Adenosyl-L-homocysteine + Precorrin 5 (R05181, EC 2.1.1.133). Catalysed by precorrin-4/cobalt-precorrin-4 C11-methyltransferase: cobM (CEB94_09805).
6. Precorrin 5 <=> Precorrin 6X. Precorrin 6X + Acetate + S-Adenosyl-L-homocysteine <=> Precorrin 5 + S-Adenosyl-L-methionine + H2O (R05219, EC 2.1.1.152). Catalysed by precorrin-6A synthase: cobF (CEB94_35890).
7. Precorrin 6X <=> Precorrin 6Y. Reaction R05150.
8. Precorrin 6Y <=> Precorrin 8X. 2 S-Adenosyl-L-methionine + Precorrin 6Y <=> 2 S-Adenosyl-L-homocysteine + Precorrin 8X + CO2 (R05149, EC 2.1.1.132). Catalysed by precorrin-6B C5,15-methyltransferase / cobalt-precorrin-6B C5,C15-methyltransferase: CEB94_09810.
9. Precorrin 8X <=> Hydrogenobyrinate (R05177, EC 5.4.99.61). Catalysed by precorrin-8X/cobalt-precorrin-8 methylmutase: CEB94_09820.
10. Hydrogenobyrinate <=> Hydrogenobyrinate a,c diamide. Reaction R05224.
11. Hydrogenobyrinate a,c diamide <=> Cob(II)yrinate a,c diamide. Reaction R05227.

Xylene degradation, xylene => methylbenzoate (module M00537, partly present)
1. p-Xylene <=> 4-Methylbenzyl alcohol. Reaction R05288.
2. 4-Methylbenzyl alcohol <=> p-Tolualdehyde. 4-Methylbenzyl alcohol + NAD+ <=> p-Tolualdehyde + NADH + H+ (R05282, EC 1.1.1.90). Catalysed by aryl-alcohol dehydrogenase: CEB94_37750.
3. p-Tolualdehyde <=> Toluate. p-Tolualdehyde + NADP+ + H2O <=> Toluate + NADPH + H+ (R05289, EC 1.2.1.28). Catalysed by benzaldehyde dehydrogenase (NAD): CEB94_36910, CEB94_37220.
4. New starting compound: o-Xylene <=> 2-Methylbenzyl alcohol. Reaction R05442.
5. 2-Methylbenzyl alcohol <=> 2-Methylbenzaldehyde. 2-Methylbenzyl alcohol + NAD+ <=> 2-Methylbenzaldehyde + NADH + H+ (R05348, EC 1.1.1.90). Catalysed by aryl-alcohol dehydrogenase: CEB94_37750.
6. 2-Methylbenzaldehyde <=> o-Toluate. 2-Methylbenzaldehyde + NADP+ + H2O <=> o-Toluate + NADPH + H+ (R05663, EC 1.2.1.28). Catalysed by benzaldehyde dehydrogenase (NAD): CEB94_36910, CEB94_37220.
7. New starting compound: m-Xylene <=> 3-Methylbenzyl alcohol. Reaction R05443.
8. 3-Methylbenzyl alcohol <=> 3-Methylbenzaldehyde. 3-Methylbenzyl alcohol + NAD+ <=> 3-Methylbenzaldehyde + NADH + H+ (R05347, EC 1.1.1.90). Catalysed by aryl-alcohol dehydrogenase: CEB94_37750.
9. 3-Methylbenzaldehyde <=> m-Methylbenzoate. 3-Methylbenzaldehyde + NADP+ + H2O <=> m-Methylbenzoate + NADPH + H+ (R05664, EC 1.2.1.28). Catalysed by benzaldehyde dehydrogenase (NAD): CEB94_36910, CEB94_37220.

Siroheme biosynthesis, glutamyl-tRNA => siroheme (module M00846, partly present)
1. L-Glutamyl-tRNA(Glu) <=> (S)-4-Amino-5-oxopentanoate. Reaction R04109.
2. (S)-4-Amino-5-oxopentanoate <=> 5-Aminolevulinate. 5-Aminolevulinate <=> (S)-4-Amino-5-oxopentanoate (R02272, EC 5.4.3.8). Catalysed by glutamate-1-semialdehyde 2,1-aminomutase: hemL (CEB94_23630).
3. 5-Aminolevulinate <=> Porphobilinogen. 2 5-Aminolevulinate <=> Porphobilinogen + 2 H2O (R00036, EC 4.2.1.24). Catalysed by porphobilinogen synthase: CEB94_23365.
4. Porphobilinogen <=> Hydroxymethylbilane. Reaction R00084.
5. Hydroxymethylbilane <=> Uroporphyrinogen III. Hydroxymethylbilane <=> Uroporphyrinogen III + H2O (R03165, EC 4.2.1.75). Catalysed by uroporphyrinogen III methyltransferase / synthase: CEB94_23355.
6. Uroporphyrinogen III <=> Precorrin 2. Reaction R03194 (cobA, CEB94_23355), as in step 1 of module M00925.
7. Precorrin 2 <=> Sirohydrochlorin. Precorrin 2 + NAD+ <=> Sirohydrochlorin + NADH + H+ (R03947, EC 1.3.1.76). Catalysed by uroporphyrin-III C-methyltransferase / precorrin-2 dehydrogenase / sirohydrochlorin ferrochelatase: cobA.
8. Sirohydrochlorin <=> Siroheme. Siroheme + 2 H+ <=> Fe2+ + Sirohydrochlorin (R02864, EC 4.99.1.4). Catalysed by uroporphyrin-III C-methyltransferase / precorrin-2 dehydrogenase / sirohydrochlorin ferrochelatase: cobA.

Trehalose biosynthesis, D-glucose-1P => trehalose (module M00565, partly present)
1. D-Glucose 1-phosphate <=> ADP-glucose. ATP + D-Glucose 1-phosphate <=> Diphosphate + ADP-glucose (R00948, EC 2.7.7.27). Catalysed by glucose-1-phosphate adenylyltransferase: glgC (CEB94_36450).
2. ADP-glucose <=> Amylose. Reaction R02421.
3. Amylose <=> Starch (R02110, EC 2.4.1.18). Catalysed by 1,4-alpha-glucan branching enzyme: glgB (CEB94_28420).
4. Starch <=> Maltodextrin. Starch + n H2O <=> (n+1) Maltodextrin (R11261, EC 3.2.1.68). Catalysed by isoamylase: glgX (CEB94_02585), glgX (CEB94_28505), glgX (CEB94_31900).
5. Maltodextrin <=> 1-alpha-D-[(1->4)-alpha-D-Glucosyl](n-1)-alpha-D-glucopyranoside (R01824, EC 5.4.99.15). Catalysed by (1->4)-alpha-D-glucan 1-alpha-D-glucosylmutase: treY (CEB94_31895).
6. 1-alpha-D-[(1->4)-alpha-D-Glucosyl](n-1)-alpha-D-glucopyranoside <=> alpha,alpha-Trehalose. 1-alpha-D-[(1->4)-alpha-D-Glucosyl](n-1)-alpha-D-glucopyranoside + H2O <=> alpha,alpha-Trehalose + Maltodextrin (R11256, EC 3.2.1.141). Catalysed by maltooligosyltrehalose trehalohydrolase: treZ (CEB94_31875).

Pyrimidine degradation, uracil => beta-alanine, thymine => 3-aminoisobutanoate (module M00046, partly present)
1. Uracil <=> 5,6-Dihydrouracil. Reaction R00978 or R00977.
2. 5,6-Dihydrouracil <=> 3-Ureidopropionate. 5,6-Dihydrouracil + H2O <=> 3-Ureidopropionate (R02269, EC 3.5.2.2). Catalysed by dihydropyrimidinase: hydA (CEB94_33950).
3. 3-Ureidopropionate <=> beta-Alanine. 3-Ureidopropionate + H2O <=> beta-Alanine + CO2 + Ammonia (R00905, EC 3.5.1.6). Catalysed by beta-ureidopropionase: CEB94_33930, CEB94_33945; beta-ureidopropionase / N-carbamoyl-L-amino-acid hydrolase: CEB94_16755.
4. New starting compound: Thymine <=> (R)-5,6-Dihydrothymine. Reaction R01415 or R11026.
5. (R)-5,6-Dihydrothymine <=> (R)-3-Ureidoisobutyrate. (R)-5,6-Dihydrothymine + H2O <=> (R)-3-Ureidoisobutyrate (R03055, EC 3.5.2.2). Catalysed by dihydropyrimidinase: hydA.
6. (R)-3-Ureidoisobutyrate <=> (R)-3-Amino-2-methylpropanoate. (R)-3-Ureidoisobutyrate + H2O <=> (R)-3-Amino-2-methylpropanoate + CO2 + Ammonia (R04666, EC 3.5.1.6). Catalysed by beta-ureidopropionase: CEB94_33930, CEB94_33945; beta-ureidopropionase / N-carbamoyl-L-amino-acid hydrolase: CEB94_16755.

ADP-LDmanHep biosynthesis, sedoheptulose-7P => ADP-LDmanHep (module M00064, partly present)
1. Sedoheptulose 7-phosphate <=> D-glycero-beta-D-manno-Heptose 7-phosphate (R05645, EC 5.3.1.28). Catalysed by D-sedoheptulose 7-phosphate isomerase: CEB94_02320.
2. D-glycero-beta-D-manno-Heptose 7-phosphate <=> D-glycero-beta-D-manno-Heptose 1,7-bisphosphate. ATP + D-glycero-beta-D-manno-Heptose 7-phosphate <=> ADP + D-glycero-beta-D-manno-Heptose 1,7-bisphosphate (R05646, EC 2.7.1.167). Catalysed by D-beta-D-heptose 7-phosphate kinase / D-beta-D-heptose 1-phosphate adenosyltransferase: rfaE2 (CEB94_02315).
3. D-glycero-beta-D-manno-Heptose 1,7-bisphosphate <=> D-glycero-beta-D-manno-Heptose 1-phosphate. D-glycero-beta-D-manno-Heptose 1,7-bisphosphate + H2O <=> D-glycero-beta-D-manno-Heptose 1-phosphate + Orthophosphate (R05647, EC 3.1.3.82). Catalysed by D-glycero-D-manno-heptose 1,7-bisphosphate phosphatase: CEB94_02340.
4. D-glycero-beta-D-manno-Heptose 1-phosphate <=> ADP-D-glycero-beta-D-manno-heptose. ATP + D-glycero-beta-D-manno-Heptose 1-phosphate <=> Diphosphate + ADP-D-glycero-beta-D-manno-heptose (R05644, EC 2.7.7.70). Catalysed by D-beta-D-heptose 7-phosphate kinase / D-beta-D-heptose 1-phosphate adenosyltransferase: rfaE2.
5. ADP-D-glycero-beta-D-manno-heptose <=> ADP-L-glycero-beta-D-manno-heptose. Reaction R05176.

F420 biosynthesis, archaea (module M00378, partly present)
1. 5-Amino-6-(1-D-ribitylamino)uracil <=> 5-Amino-5-(4-hydroxybenzyl)-6-(D-ribitylimino)-5,6-dihydrouracil. 5-Amino-6-(1-D-ribitylamino)uracil + L-Tyrosine + S-Adenosyl-L-methionine <=> 5-Amino-5-(4-hydroxybenzyl)-6-(D-ribitylimino)-5,6-dihydrouracil + Iminoglycine + L-Methionine + 5'-Deoxyadenosine (R12161, EC 2.5.1.147). Catalysed by FO synthase: fbiC (CEB94_17765).
2. 5-Amino-5-(4-hydroxybenzyl)-6-(D-ribitylimino)-5,6-dihydrouracil <=> 7,8-Didemethyl-8-hydroxy-5-deazariboflavin. 5-Amino-5-(4-hydroxybenzyl)-6-(D-ribitylimino)-5,6-dihydrouracil + S-Adenosyl-L-methionine <=> 7,8-Didemethyl-8-hydroxy-5-deazariboflavin + Ammonia + L-Methionine + 5'-Deoxyadenosine (R12162, EC 4.3.1.32). Catalysed by FO synthase: fbiC.
3. New starting compound: (2S)-2-Phospholactate <=> (2S)-Lactyl-2-diphospho-5'-guanosine. (2S)-2-Phospholactate + GTP <=> (2S)-Lactyl-2-diphospho-5'-guanosine + Diphosphate (R09397, EC 2.7.7.68). Catalysed by 2-phospho-L-lactate/phosphoenolpyruvate guanylyltransferase: cofC (CEB94_29110).
4. (2S)-Lactyl-2-diphospho-5'-guanosine + 7,8-Didemethyl-8-hydroxy-5-deazariboflavin <=> Coenzyme F420-0. 7,8-Didemethyl-8-hydroxy-5-deazariboflavin + (2S)-Lactyl-2-diphospho-5'-guanosine <=> Coenzyme F420-0 + GMP (R09398, EC 2.7.8.28). Catalysed by LPPG:FO 2-phospho-L-lactate transferase: CEB94_16540.
5. Coenzyme F420-0 <=> Coenzyme F420-1. Reaction R09399.
6. Coenzyme F420-1 <=> Coenzyme F420. Reaction R09400.

Dihydrokalafungin biosynthesis, octaketide => dihydrokalafungin (module M00779, partly present)
1. Octaketide bicyclic intermediate <=> (S)-Chiral alcohol. Octaketide bicyclic intermediate + NADPH + H+ <=> (S)-Chiral alcohol + NADP+ (R09306, EC 1.1.1.-). Catalysed by ketoreductase RED1: CEB94_21480.
2. (S)-Chiral alcohol <=> (S)-Hemiketal (R09307). Catalysed by ketoreductase RED1: CEB94_21480.
3. (S)-Hemiketal <=> (S)-DNPA. (S)-Hemiketal <=> (S)-DNPA + H2O (R09308, EC 4.2.1.-). Catalysed by ketoreductase RED1: CEB94_21480.
4. (S)-DNPA <=> 6-Deoxydihydrokalafungin (R06695). Catalysed by enoyl reductase: CEB94_26335.
5. 6-Deoxydihydrokalafungin => Dihydrokalafungin. Reaction R09314 then R05705 then R06696.

Ketone body biosynthesis, acetyl-CoA => acetoacetate/3-hydroxybutyrate/acetone (module M00088, partly present)
1. Acetyl-CoA <=> Acetoacetyl-CoA. Reaction R00238 (CEB94_03180, CEB94_10935, CEB94_12590, CEB94_16795, CEB94_23775, CEB94_28170, CEB94_35435, CEB94_31465), as in step 28 of module M00087.
2. Acetoacetyl-CoA + Acetyl-CoA <=> (S)-3-Hydroxy-3-methylglutaryl-CoA. Reaction R01978.
3. (S)-3-Hydroxy-3-methylglutaryl-CoA <=> Acetoacetate + Acetyl-CoA. Reaction R01360 (CEB94_15235), as in step 8 of module M00036.
4. Acetoacetate <=> (R)-3-Hydroxybutanoate. (R)-3-Hydroxybutanoate + NAD+ <=> Acetoacetate + NADH + H+ (R01361, EC 1.1.1.30). Catalysed by 3-hydroxybutyrate dehydrogenase: CEB94_04975.
5. From the product of step 3: Acetoacetate <=> Acetone. Acetoacetate <=> Acetone + CO2 (R01366, EC 4.1.1.4). Catalysed by acetoacetate decarboxylase: CEB94_21475.

Betaine degradation, bacteria, betaine => pyruvate (module M00975, partly present)
1. Betaine <=> N,N-Dimethylglycine. Reaction R13016.
2. N,N-Dimethylglycine <=> Sarcosine. Reaction R01564 or R01565 or R13028.
3. Sarcosine <=> Glycine. Sarcosine + H2O + Oxygen <=> Glycine + Formaldehyde + Hydrogen peroxide (R00610, EC 1.5.3.1). Catalysed by sarcosine oxidase: CEB94_03310, CEB94_38680; sarcosine oxidase, subunit delta: CEB94_05985; sarcosine oxidase, subunit gamma: CEB94_05975. Alternatively: Sarcosine + Tetrahydrofolate + Oxygen <=> Glycine + 5,10-Methylenetetrahydrofolate + Hydrogen peroxide (R12967, EC 1.5.3.24). Catalysed by sarcosine oxidase, subunit delta: CEB94_05985; sarcosine oxidase, subunit gamma: CEB94_05975.
4. Glycine <=> L-Serine. 5,10-Methylenetetrahydrofolate + Glycine + H2O <=> Tetrahydrofolate + L-Serine (R00945, EC 2.1.2.1). Catalysed by glycine hydroxymethyltransferase: CEB94_25425, CEB94_28570.
5. L-Serine <=> Pyruvate. L-Serine <=> Pyruvate + Ammonia (R00220, EC 4.3.1.17, 4.3.1.19). Catalysed by L-serine dehydratase: CEB94_28565; threonine dehydratase: CEB94_02840.

Menaquinone biosynthesis, futalosine pathway (module M00930, partly present)
1. Chorismate <=> 3-[(1-Carboxyvinyl)oxy]benzoate. Chorismate <=> 3-[(1-Carboxyvinyl)oxy]benzoate + H2O (R10666, EC 4.2.1.151). Catalysed by chorismate dehydratase: CEB94_23810.
2. 3-[(1-Carboxyvinyl)oxy]benzoate <=> 6-Amino-6-deoxyfutalosine. Reaction R10667.
3. 6-Amino-6-deoxyfutalosine <=> Futalosine. Reaction R10695.
4. Futalosine <=> Dehypoxanthine futalosine. Futalosine + H2O <=> Dehypoxanthine futalosine + Hypoxanthine (R08587, EC 3.2.2.26). Catalysed by futalosine hydrolase: CEB94_18325.
5. Dehypoxanthine futalosine <=> Cyclic dehypoxanthine futalosine. Dehypoxanthine futalosine + S-Adenosyl-L-methionine <=> Cyclic dehypoxanthine futalosine + 5'-Deoxyadenosine + L-Methionine (R08588, EC 1.21.98.1). Catalysed by cyclic dehypoxanthinyl futalosine synthase: mqnC (CEB94_23990).
6. Cyclic dehypoxanthine futalosine <=> 1,4-Dihydroxy-6-naphthoate. Cyclic dehypoxanthine futalosine <=> 1,4-Dihydroxy-6-naphthoate + Glycerone (R08589, EC 4.1.99.29). Catalysed by 5,8-dihydroxy-2-naphthoate synthase: CEB94_18330.

Ergothioneine biosynthesis, bacteria, histidine => ergothioneine (module M01062, partly present)
1. L-Glutamate + L-Cysteine <=> gamma-L-Glutamyl-L-cysteine. ATP + L-Glutamate + L-Cysteine <=> ADP + Orthophosphate + gamma-L-Glutamyl-L-cysteine (R00894, EC 6.3.2.2). Catalysed by glutamate---cysteine ligase: egtA (CEB94_36730); glutamate---cysteine ligase / carboxylate-amine ligase: CEB94_02620.
2. New starting compound: L-Histidine <=> Hercynine. L-Histidine + 3 S-Adenosyl-L-methionine + H+ <=> Hercynine + 3 S-Adenosyl-L-homocysteine (R01169, EC 2.1.1.44). Catalysed by L-histidine Nalpha-methyltransferase: egtD (CEB94_36715).
3. gamma-L-Glutamyl-L-cysteine + Hercynine <=> gamma-L-Glutamyl-S-(hercyn-2-yl)-L-cysteine S-oxide. Hercynine + gamma-L-Glutamyl-L-cysteine + Oxygen <=> gamma-L-Glutamyl-S-(hercyn-2-yl)-L-cysteine S-oxide + H2O (R11013, EC 1.14.99.50). Catalysed by gamma-glutamyl hercynylcysteine S-oxide synthase: CEB94_36725.
4. gamma-L-Glutamyl-S-(hercyn-2-yl)-L-cysteine S-oxide <=> S-(Hercyn-2-yl)-L-cysteine S-oxide. gamma-L-Glutamyl-S-(hercyn-2-yl)-L-cysteine S-oxide + H2O <=> S-(Hercyn-2-yl)-L-cysteine S-oxide + L-Glutamate (R11021, EC 3.5.1.118). Catalysed by gamma-glutamyl hercynylcysteine S-oxide hydrolase: egtC (CEB94_36720).
5. S-(Hercyn-2-yl)-L-cysteine S-oxide <=> Ergothioneine. Reaction R11023.

Tyrosine degradation, tyrosine => homogentisate (module M00044, partly present)
1. L-Tyrosine <=> 3-(4-Hydroxyphenyl)pyruvate. Reaction R00734 or R00729.
2. 3-(4-Hydroxyphenyl)pyruvate <=> Homogentisate. 3-(4-Hydroxyphenyl)pyruvate + Oxygen <=> Homogentisate + CO2 (R02521, EC 1.13.11.27). Catalysed by 4-hydroxyphenylpyruvate dioxygenase: hppD (CEB94_15935).
3. Homogentisate <=> 4-Maleylacetoacetate. Homogentisate + Oxygen <=> 4-Maleylacetoacetate (R02519, EC 1.13.11.5). Catalysed by homogentisate 1,2-dioxygenase: hmgA (CEB94_09025).
4. 4-Maleylacetoacetate <=> 4-Fumarylacetoacetate. Reaction R03181.
5. 4-Fumarylacetoacetate <=> Acetoacetate + Fumarate. Acetoacetate + Fumarate <=> 4-Fumarylacetoacetate + H2O (R01364, EC 3.7.1.2). Catalysed by fumarylacetoacetase: fahA (CEB94_24145).

Serine biosynthesis, glycerate-3P => serine (module M00020, partly present)
1. 3-Phospho-D-glycerate <=> 3-Phosphonooxypyruvate. 3-Phospho-D-glycerate + NAD+ <=> 3-Phosphonooxypyruvate + NADH + H+ (R01513, EC 1.1.1.95). Catalysed by D-3-phosphoglycerate dehydrogenase / 2-oxoglutarate reductase: CEB94_14255, CEB94_28820.
2. 3-Phosphonooxypyruvate <=> O-Phospho-L-serine. Reaction R04173.
3. O-Phospho-L-serine <=> L-Serine. O-Phospho-L-serine + H2O <=> L-Serine + Orthophosphate (R00582, EC 3.1.3.3). Catalysed by phosphoserine phosphatase: serB (CEB94_09550).

GABA biosynthesis, eukaryotes, putrescine => GABA (module M00135, partly present)
1. Putrescine <=> N-Acetylputrescine. Reaction R01156.
2. N-Acetylputrescine <=> N4-Acetylaminobutanal. N-Acetylputrescine + H2O + Oxygen <=> N4-Acetylaminobutanal + Ammonia + Hydrogen peroxide (R04025, EC 1.4.3.4). Catalysed by monoamine oxidase: CEB94_05210.
3. N4-Acetylaminobutanal <=> 4-Acetamidobutanoate. N4-Acetylaminobutanal + NAD+ + H2O <=> 4-Acetamidobutanoate + NADH + H+ (R05050, EC 1.2.1.3). Catalysed by aldehyde dehydrogenase (NAD+): CEB94_03745, CEB94_04525, CEB94_08980, CEB94_12530, CEB94_22845, CEB94_25795, CEB94_39985.
4. 4-Acetamidobutanoate <=> 4-Aminobutanoate. Reaction R01987.

Propanoyl-CoA metabolism, propanoyl-CoA => succinyl-CoA (module M00741, partly present)
1. Propanoyl-CoA <=> (S)-Methylmalonyl-CoA. Reaction R01859.
2. (S)-Methylmalonyl-CoA <=> (R)-Methylmalonyl-CoA. (R)-Methylmalonyl-CoA <=> (S)-Methylmalonyl-CoA (R02765, EC 5.1.99.1). Catalysed by methylmalonyl-CoA/ethylmalonyl-CoA epimerase: mce (CEB94_28165).
3. (R)-Methylmalonyl-CoA <=> Succinyl-CoA (R00833, EC 5.4.99.2). Catalysed by methylmalonyl-CoA mutase: CEB94_32565.

Toluene degradation, toluene => benzoate (module M00538, partly present)
1. Toluene <=> Benzyl alcohol. Reaction R02550.
2. Benzyl alcohol <=> Benzaldehyde. Benzyl alcohol + NAD+ <=> Benzaldehyde + NADH + H+ (R01763, EC 1.1.1.90). Catalysed by aryl-alcohol dehydrogenase: CEB94_37750.
3. Benzaldehyde <=> Benzoate. Benzaldehyde + NAD+ + H2O <=> Benzoate + NADH + H+ (R01419, EC 1.2.1.28). Catalysed by benzaldehyde dehydrogenase (NAD): CEB94_36910, CEB94_37220.

GDP-DDmanHep biosynthesis, sedoheptulose-7P => GDP-DDmanHep (module M01028, partly present)
1. Sedoheptulose 7-phosphate <=> D-glycero-alpha-D-manno-Heptose 7-phosphate (R09769, EC 5.3.1.28). Catalysed by D-sedoheptulose 7-phosphate isomerase: CEB94_02320.
2. D-glycero-alpha-D-manno-Heptose 7-phosphate <=> D-glycero-alpha-D-manno-Heptose 1,7-bisphosphate. Reaction R09770.
3. D-glycero-alpha-D-manno-Heptose 1,7-bisphosphate <=> D-glycero-alpha-D-manno-Heptose 1-phosphate. D-glycero-alpha-D-manno-Heptose 1,7-bisphosphate + H2O <=> D-glycero-alpha-D-manno-Heptose 1-phosphate + Orthophosphate (R09771, EC 3.1.3.83). Catalysed by D-glycero-D-manno-heptose 1,7-bisphosphate phosphatase: CEB94_02340.
4. D-glycero-alpha-D-manno-Heptose 1-phosphate <=> GDP-D-glycero-alpha-D-manno-heptose. Reaction R09772.
